One subsystem of SB2B_base (Unsaif/metabolic_modelling_advancements), a genome-scale metabolic model of an organism or community that the file does not name: 198 reactions and 24 genes (part 1 of 2).
The model file names no subsystems; reactions are grouped by the subsystem or pathway that their identifiers have in BiGG, VMH, KEGG or MetaCyc, so a group may be only a fragment of its pathway.

1. Acyl-(acyl carrier protein):phosphate acyltransferase (C12:0)
   Dodecanoyl-ACP (n-C12:0ACP) + H+ + Phosphate => Acyl carrier protein + Dodecanoly-phosphate (n-C12:0)  (cytosol)
   Genes: WP_011760092.1 and WP_011760096.1

2. Acyl-phosphate:glycerol-3-phosphate acyltransferase (C12:0)
   Dodecanoly-phosphate (n-C12:0) + Glycerol 3-phosphate => 1-dodecanoyl-sn-glycerol 3-phosphate + H+ + Phosphate  (cytosol)
   Genes: WP_011758945.1

3. 1-tetradecanoyl-sn-glycerol 3-phosphate O-acyltransferase (n-C12:0), EC 2.3.1.51
   1-dodecanoyl-sn-glycerol 3-phosphate + Dodecanoyl-ACP (n-C12:0ACP) => Acyl carrier protein + 1,2-didodecanoyl-sn-glycerol 3-phosphate  (cytosol)
   Genes: WP_011761246.1 or WP_011761485.1

4. CDP-diacylglycerol synthetase (n-C12:0), EC 2.7.7.41
   CTP + H+ + 1,2-didodecanoyl-sn-glycerol 3-phosphate => CDP-1,2-didodecanoylglycerol + Diphosphate  (cytosol)
   Genes: WP_011759260.1

5. Phosphatidylglycerol synthase (n-C12:0), EC 2.7.8.5
   CDP-1,2-didodecanoylglycerol + Glycerol 3-phosphate => CMP + H+ + Phosphatidylglycerophosphate (didodecanoyl, n-C12:0)  (cytosol)
   Genes: WP_011759724.1

6. Phosphatidylglycerol phosphate phosphatase (n-C14:0), EC 3.1.3.27
   H2O + Phosphatidylglycerophosphate (didodecanoyl, n-C12:0) => Phosphatidylglycerol (didodecanoyl, n-C12:0) + Phosphate  (cytosol)
   Genes: WP_011759138.1 or WP_011761382.1

7. Phosphatidylserine syntase (n-C12:0), EC 2.7.8.8
   CDP-1,2-didodecanoylglycerol + L-Serine => CMP + H+ + Phosphatidylserine (didodecanoyl, n-C12:0)  (cytosol)
   Genes: WP_011759860.1 or WP_011760709.1

8. Phosphatidylserine decarboxylase (n-C12:0), EC 4.1.1.65
   H+ + Phosphatidylserine (didodecanoyl, n-C12:0) => CO2 + Phosphatidylethanolamine (didodecanoyl, n-C12:0)  (cytosol)
   Genes: WP_011761141.1

9. Phosphatidate phosphatase (n-C12:0)
   H2O + 1,2-didodecanoyl-sn-glycerol 3-phosphate => 1,2-Diacyl-sn-glycerol (didodecanoyl, n-C12:0) + Phosphate  (cytosol)
   Genes: WP_011761382.1

10. Diacylglycerol kinase (n-C12:0)
   1,2-Diacyl-sn-glycerol (didodecanoyl, n-C12:0) + ATP => ADP + H+ + 1,2-didodecanoyl-sn-glycerol 3-phosphate  (cytosol)
   Genes: WP_011760109.1

11. Acylphosphatase (C12:0)
   Dodecanoly-phosphate (n-C12:0) + H2O => Dodecanoate (n-C12:0) + 2 H+ + Phosphate  (cytosol)
   Genes: WP_011759443.1

12. 2-acyl-glycerophospho-ethanolamine acyltransferase (n-C12:0)
   2-Acyl-sn-glycero-3-phosphoethanolamine (n-C12:0) + ATP + Dodecanoate (n-C12:0) => AMP + Phosphatidylethanolamine (didodecanoyl, n-C12:0) + Diphosphate  (cytosol)
   Genes: WP_011758309.1

13. 2-acyl-glycerophospho-glycerol acyltransferase (n-C12:0)
   2-Acyl-sn-glycero-3-phosphoglycerol (n-C12:0) + ATP + Dodecanoate (n-C12:0) => AMP + Phosphatidylglycerol (didodecanoyl, n-C12:0) + Diphosphate  (cytosol)
   Genes: WP_011758309.1

14. Acyl-(acyl carrier protein):phosphate acyltransferase (C14:0)
   H+ + Myristoyl-ACP (n-C14:0ACP) + Phosphate => Acyl carrier protein + Tetradecanoyl-phosphate (n-C14:0)  (cytosol)
   Genes: WP_011760092.1 and WP_011760096.1

15. Acyl-phosphate:glycerol-3-phosphate acyltransferase (C14:0)
   Glycerol 3-phosphate + Tetradecanoyl-phosphate (n-C14:0) => 1-tetradecanoyl-sn-glycerol 3-phosphate + H+ + Phosphate  (cytosol)
   Genes: WP_011758945.1

16. 1-tetradecanoyl-sn-glycerol 3-phosphate O-acyltransferase (n-C14:0), EC 2.3.1.51
   1-tetradecanoyl-sn-glycerol 3-phosphate + Myristoyl-ACP (n-C14:0ACP) => Acyl carrier protein + 1,2-ditetradecanoyl-sn-glycerol 3-phosphate  (cytosol)
   Genes: WP_011761246.1 or WP_011761485.1

17. CDP-diacylglycerol synthetase (n-C14:0), EC 2.7.7.41
   CTP + H+ + 1,2-ditetradecanoyl-sn-glycerol 3-phosphate => CDP-1,2-ditetradecanoylglycerol + Diphosphate  (cytosol)
   Genes: WP_011759260.1

18. Phosphatidylglycerol synthase (n-C14:0)
   CDP-1,2-ditetradecanoylglycerol + Glycerol 3-phosphate => CMP + H+ + Phosphatidylglycerophosphate (ditetradecanoyl, n-C14:0)  (cytosol)
   Genes: WP_011759724.1

19. Phosphatidylglycerol phosphate phosphatase (n-C14:0)
   H2O + Phosphatidylglycerophosphate (ditetradecanoyl, n-C14:0) => Phosphatidylglycerol (ditetradecanoyl, n-C14:0) + Phosphate  (cytosol)
   Genes: WP_011759138.1 or WP_011761382.1

20. Phosphatidylserine syntase (n-C14:0)
   CDP-1,2-ditetradecanoylglycerol + L-Serine => CMP + H+ + Phosphatidylserine (ditetradecanoyl, n-C14:0)  (cytosol)
   Genes: WP_011759860.1

21. Phosphatidylserine decarboxylase (n-C14:0)
   H+ + Phosphatidylserine (ditetradecanoyl, n-C14:0) => CO2 + Phosphatidylethanolamine (ditetradecanoyl, n-C14:0)  (cytosol)
   Genes: WP_011761141.1

22. Phosphatidate phosphatase (n-C14:0)
   H2O + 1,2-ditetradecanoyl-sn-glycerol 3-phosphate => 1,2-Diacyl-sn-glycerol (ditetradecanoyl, n-C14:0) + Phosphate  (cytosol)
   Genes: WP_011761382.1

23. Diacylglycerol kinase (n-C14:0)
   1,2-Diacyl-sn-glycerol (ditetradecanoyl, n-C14:0) + ATP => ADP + H+ + 1,2-ditetradecanoyl-sn-glycerol 3-phosphate  (cytosol)
   Genes: WP_011760109.1

24. Acylphosphatase (C14:0)
   H2O + Tetradecanoyl-phosphate (n-C14:0) => 2 H+ + Phosphate + Tetradecanoate (n-C14:0)  (cytosol)
   Genes: WP_011759443.1

25. 2-acyl-glycerophospho-ethanolamine acyltransferase (n-C14:0)
   2-Acyl-sn-glycero-3-phosphoethanolamine (n-C14:0) + ATP + Tetradecanoate (n-C14:0) => AMP + Phosphatidylethanolamine (ditetradecanoyl, n-C14:0) + Diphosphate  (cytosol)
   Genes: WP_011758309.1

26. 2-acyl-glycerophospho-glycerol acyltransferase (n-C14:0)
   2-Acyl-sn-glycero-3-phosphoglycerol (n-C14:0) + ATP + Tetradecanoate (n-C14:0) => AMP + Phosphatidylglycerol (ditetradecanoyl, n-C14:0) + Diphosphate  (cytosol)
   Genes: WP_011758309.1

27. Acyl-(acyl carrier protein):phosphate acyltransferase (C14:1)
   H+ + Phosphate + Cis-tetradec-7-enoyl-[acyl-carrier protein] (n-C14:1) => Acyl carrier protein + Tetradecanoyl-phosphate (n-C14:1)  (cytosol)
   Genes: WP_011760092.1 and WP_011760096.1

28. Acyl-phosphate:glycerol-3-phosphate acyltransferase (C14:1)
   Glycerol 3-phosphate + Tetradecanoyl-phosphate (n-C14:1) => 1-tetradec-7-enoyl-sn-glycerol 3-phosphate + H+ + Phosphate  (cytosol)
   Genes: WP_011758945.1

29. 1-tetradec-7-enoyl-sn-glycerol 3-phosphate O-acyltransferase (n-C14:1), EC 2.3.1.51
   1-tetradec-7-enoyl-sn-glycerol 3-phosphate + Cis-tetradec-7-enoyl-[acyl-carrier protein] (n-C14:1) => Acyl carrier protein + 1,2-ditetradec-7-enoyl-sn-glycerol 3-phosphate  (cytosol)
   Genes: WP_011761246.1 or WP_011761485.1

30. CDP-diacylglycerol synthetase (n-C14:1), EC 2.7.7.41
   CTP + H+ + 1,2-ditetradec-7-enoyl-sn-glycerol 3-phosphate => CDP-1,2-ditetradec-7-enoylglycerol + Diphosphate  (cytosol)
   Genes: WP_011759260.1

31. Phosphatidylglycerol synthase (n-C14:1)
   CDP-1,2-ditetradec-7-enoylglycerol + Glycerol 3-phosphate => CMP + H+ + Phosphatidylglycerophosphate (ditetradec-7-enoyl, n-C14:1)  (cytosol)
   Genes: WP_011759724.1

32. Phosphatidylglycerol phosphate phosphatase (n-C14:1)
   H2O + Phosphatidylglycerophosphate (ditetradec-7-enoyl, n-C14:1) => Phosphatidylglycerol (ditetradec-7-enoyl, n-C14:1) + Phosphate  (cytosol)
   Genes: WP_011759138.1 or WP_011761382.1

33. Phosphatidylserine syntase (n-C14:1)
   CDP-1,2-ditetradec-7-enoylglycerol + L-Serine => CMP + H+ + Phosphatidylserine (ditetradec-7-enoyl, n-C14:1)  (cytosol)
   Genes: WP_011759860.1

34. Phosphatidylserine decarboxylase (n-C14:1)
   H+ + Phosphatidylserine (ditetradec-7-enoyl, n-C14:1) => CO2 + Phosphatidylethanolamine (ditetradec-7-enoyl, n-C14:1)  (cytosol)
   Genes: WP_011761141.1

35. Phosphatidate phosphatase (n-C14:1)
   H2O + 1,2-ditetradec-7-enoyl-sn-glycerol 3-phosphate => 1,2-Diacyl-sn-glycerol (ditetradec-7-enoyl, n-C14:1) + Phosphate  (cytosol)
   Genes: WP_011761382.1

36. Diacylglycerol kinase (n-C14:1)
   1,2-Diacyl-sn-glycerol (ditetradec-7-enoyl, n-C14:1) + ATP => ADP + H+ + 1,2-ditetradec-7-enoyl-sn-glycerol 3-phosphate  (cytosol)
   Genes: WP_011760109.1

37. Acylphosphatase (C14:1)
   H2O + Tetradecanoyl-phosphate (n-C14:1) => 2 H+ + Phosphate + Tetradecenoate (n-C14:1)  (cytosol)
   Genes: WP_011759443.1

38. 2-acyl-glycerophospho-ethanolamine acyltransferase (n-C14:1)
   2-Acyl-sn-glycero-3-phosphoethanolamine (n-C14:1) + ATP + Tetradecenoate (n-C14:1) => AMP + Phosphatidylethanolamine (ditetradec-7-enoyl, n-C14:1) + Diphosphate  (cytosol)
   Genes: WP_011758309.1

39. 2-acyl-glycerophospho-glycerol acyltransferase (n-C14:1)
   2-Acyl-sn-glycero-3-phosphoglycerol (n-C14:1) + ATP + Tetradecenoate (n-C14:1) => AMP + Phosphatidylglycerol (ditetradec-7-enoyl, n-C14:1) + Diphosphate  (cytosol)
   Genes: WP_011758309.1

40. Acyl-(acyl carrier protein):phosphate acyltransferase (C16:0)
   H+ + Palmitoyl-ACP (n-C16:0ACP) + Phosphate => Acyl carrier protein + Hexadecanoyl-phosphate (n-C16:0)  (cytosol)
   Genes: WP_011760092.1 and WP_011760096.1

41. Acyl-phosphate:glycerol-3-phosphate acyltransferase (C16:0)
   Glycerol 3-phosphate + Hexadecanoyl-phosphate (n-C16:0) => 1-hexadecanoyl-sn-glycerol 3-phosphate + H+ + Phosphate  (cytosol)
   Genes: WP_011758945.1

42. 1-hexadecanoyl-sn-glycerol 3-phosphate O-acyltransferase (n-C16:0), EC 2.3.1.51
   1-hexadecanoyl-sn-glycerol 3-phosphate + Palmitoyl-ACP (n-C16:0ACP) => Acyl carrier protein + 1,2-dihexadecanoyl-sn-glycerol 3-phosphate  (cytosol)
   Genes: WP_011761246.1 or WP_011761485.1

43. CDP-diacylglycerol synthetase (n-C16:0), EC 2.7.7.41
   CTP + H+ + 1,2-dihexadecanoyl-sn-glycerol 3-phosphate => CDP-1,2-dihexadecanoylglycerol + Diphosphate  (cytosol)
   Genes: WP_011759260.1

44. Phosphatidylglycerol synthase (n-C16:0), EC 2.7.8.5
   CDP-1,2-dihexadecanoylglycerol + Glycerol 3-phosphate => CMP + H+ + Phosphatidylglycerophosphate (dihexadecanoyl, n-C16:0)  (cytosol)
   Genes: WP_011759724.1

45. Phosphatidylglycerol phosphate phosphatase (n-C16:0), EC 3.1.3.27
   H2O + Phosphatidylglycerophosphate (dihexadecanoyl, n-C16:0) => Phosphatidylglycerol (dihexadecanoyl, n-C16:0) + Phosphate  (cytosol)
   Genes: WP_011759138.1 or WP_011761382.1

46. Phosphatidylserine syntase (n-C16:0), EC 2.7.8.8
   CDP-1,2-dihexadecanoylglycerol + L-Serine => CMP + H+ + Phosphatidylserine (dihexadecanoyl, n-C16:0)  (cytosol)
   Genes: WP_011759860.1 or WP_011760709.1

47. Phosphatidylserine decarboxylase (n-C16:0), EC 4.1.1.65
   H+ + Phosphatidylserine (dihexadecanoyl, n-C16:0) => CO2 + Phosphatidylethanolamine (dihexadecanoyl, n-C16:0)  (cytosol)
   Genes: WP_011761141.1

48. Phosphatidate phosphatase (n-C16:0), EC 3.1.3.4
   H2O + 1,2-dihexadecanoyl-sn-glycerol 3-phosphate => 1,2-Diacyl-sn-glycerol (dihexadecanoyl, n-C16:0) + Phosphate  (cytosol)
   Genes: WP_011761382.1

49. Diacylglycerol kinase (n-C16:0), EC 2.7.1.107
   1,2-Diacyl-sn-glycerol (dihexadecanoyl, n-C16:0) + ATP => ADP + H+ + 1,2-dihexadecanoyl-sn-glycerol 3-phosphate  (cytosol)
   Genes: WP_011760109.1

50. Acylphosphatase (C16:0)
   H2O + Hexadecanoyl-phosphate (n-C16:0) => 2 H+ + Hexadecanoate (n-C16:0) + Phosphate  (cytosol)
   Genes: WP_011759443.1

51. 2-acyl-glycerophospho-ethanolamine acyltransferase (n-C16:0), EC 2.3.1.40
   2-Acyl-sn-glycero-3-phosphoethanolamine (n-C16:0) + ATP + Hexadecanoate (n-C16:0) => AMP + Phosphatidylethanolamine (dihexadecanoyl, n-C16:0) + Diphosphate  (cytosol)
   Genes: WP_011758309.1

52. 2-acyl-glycerophospho-glycerol acyltransferase (n-C16:0)
   2-Acyl-sn-glycero-3-phosphoglycerol (n-C16:0) + ATP + Hexadecanoate (n-C16:0) => AMP + Phosphatidylglycerol (dihexadecanoyl, n-C16:0) + Diphosphate  (cytosol)
   Genes: WP_011758309.1

53. Acyl-(acyl carrier protein):phosphate acyltransferase (C16:1)
   H+ + Cis-hexadec-9-enoyl-[acyl-carrier protein] (n-C16:1) + Phosphate => Acyl carrier protein + Hexadecanoyl-phosphate (n-C16:1)  (cytosol)
   Genes: WP_011760092.1 and WP_011760096.1

54. Acyl-phosphate:glycerol-3-phosphate acyltransferase (C16:1)
   Glycerol 3-phosphate + Hexadecanoyl-phosphate (n-C16:1) => 1-hexadec-9-enoyl-sn-glycerol 3-phosphate + H+ + Phosphate  (cytosol)
   Genes: WP_011758945.1

55. 1-hexadec-7-enoyl-sn-glycerol 3-phosphate O-acyltransferase (n-C16:1), EC 2.3.1.51
   1-hexadec-9-enoyl-sn-glycerol 3-phosphate + Cis-hexadec-9-enoyl-[acyl-carrier protein] (n-C16:1) => Acyl carrier protein + 1,2-dihexadec-9-enoyl-sn-glycerol 3-phosphate  (cytosol)
   Genes: WP_011761246.1 or WP_011761485.1

56. CDP-diacylglycerol synthetase (n-C16:1), EC 2.7.7.41
   CTP + H+ + 1,2-dihexadec-9-enoyl-sn-glycerol 3-phosphate => CDP-1,2-dihexadec-9-enoylglycerol + Diphosphate  (cytosol)
   Genes: WP_011759260.1

57. Phosphatidylglycerol synthase (n-C16:1), EC 2.7.8.5
   CDP-1,2-dihexadec-9-enoylglycerol + Glycerol 3-phosphate => CMP + H+ + Phosphatidylglycerophosphate (dihexadec-9-enoyl, n-C16:1)  (cytosol)
   Genes: WP_011759724.1

58. Phosphatidylglycerol phosphate phosphatase (n-C16:1), EC 3.1.3.27
   H2O + Phosphatidylglycerophosphate (dihexadec-9-enoyl, n-C16:1) => Phosphatidylglycerol (dihexadec-9-enoyl, n-C16:1) + Phosphate  (cytosol)
   Genes: WP_011759138.1 or WP_011761382.1

59. Phosphatidylserine syntase (n-C16:1), EC 2.7.8.8
   CDP-1,2-dihexadec-9-enoylglycerol + L-Serine => CMP + H+ + Phosphatidylserine (dihexadec-9-enoyl, n-C16:1)  (cytosol)
   Genes: WP_011759860.1 or WP_011760709.1

60. Phosphatidylserine decarboxylase (n-C16:1), EC 4.1.1.65
   H+ + Phosphatidylserine (dihexadec-9-enoyl, n-C16:1) => CO2 + Phosphatidylethanolamine (dihexadec-9enoyl, n-C16:1)  (cytosol)
   Genes: WP_011761141.1

61. Phosphatidate phosphatase (n-C16:1)
   H2O + 1,2-dihexadec-9-enoyl-sn-glycerol 3-phosphate => 1,2-Diacyl-sn-glycerol (dihexadec-9-enoyl, n-C16:1) + Phosphate  (cytosol)
   Genes: WP_011761382.1

62. Diacylglycerol kinase (n-C16:1)
   1,2-Diacyl-sn-glycerol (dihexadec-9-enoyl, n-C16:1) + ATP => ADP + H+ + 1,2-dihexadec-9-enoyl-sn-glycerol 3-phosphate  (cytosol)
   Genes: WP_011760109.1

63. Acylphosphatase (C16:1)
   H2O + Hexadecanoyl-phosphate (n-C16:1) => 2 H+ + Hexadecenoate (n-C16:1) + Phosphate  (cytosol)
   Genes: WP_011759443.1

64. 2-acyl-glycerophospho-ethanolamine acyltransferase (n-C16:1)
   2-Acyl-sn-glycero-3-phosphoethanolamine (n-C16:1) + ATP + Hexadecenoate (n-C16:1) => AMP + Phosphatidylethanolamine (dihexadec-9enoyl, n-C16:1) + Diphosphate  (cytosol)
   Genes: WP_011758309.1

65. 2-acyl-glycerophospho-glycerol acyltransferase (n-C16:1)
   2-Acyl-sn-glycero-3-phosphoglycerol (n-C16:1) + ATP + Hexadecenoate (n-C16:1) => AMP + Phosphatidylglycerol (dihexadec-9-enoyl, n-C16:1) + Diphosphate  (cytosol)
   Genes: WP_011758309.1

66. Acyl-(acyl carrier protein):phosphate acyltransferase (C18:0)
   H+ + Octadecanoyl-ACP (n-C18:0ACP) + Phosphate => Acyl carrier protein + Octadecanoyl-phosphate (n-C18:0)  (cytosol)
   Genes: WP_011760092.1 and WP_011760096.1

67. Acyl-phosphate:glycerol-3-phosphate acyltransferase (C18:0)
   Glycerol 3-phosphate + Octadecanoyl-phosphate (n-C18:0) => 1-octadecanoyl-sn-glycerol 3-phosphate + H+ + Phosphate  (cytosol)
   Genes: WP_011758945.1

68. 1-octadecanoyl-sn-glycerol 3-phosphate O-acyltransferase (n-C18:0), EC 2.3.1.51
   1-octadecanoyl-sn-glycerol 3-phosphate + Octadecanoyl-ACP (n-C18:0ACP) => Acyl carrier protein + 1,2-dioctadecanoyl-sn-glycerol 3-phosphate  (cytosol)
   Genes: WP_011761246.1 or WP_011761485.1

69. CDP-diacylglycerol synthetase (n-C18:0), EC 2.7.7.41
   CTP + H+ + 1,2-dioctadecanoyl-sn-glycerol 3-phosphate => CDP-1,2-dioctadecanoylglycerol + Diphosphate  (cytosol)
   Genes: WP_011759260.1

70. Phosphatidylglycerol synthase (n-C18:0), EC 2.7.8.5
   CDP-1,2-dioctadecanoylglycerol + Glycerol 3-phosphate => CMP + H+ + Phosphatidylglycerophosphate (dioctadecanoyl, n-C18:0)  (cytosol)
   Genes: WP_011759724.1

71. Phosphatidylglycerol phosphate phosphatase (n-C18:0), EC 3.1.3.27
   H2O + Phosphatidylglycerophosphate (dioctadecanoyl, n-C18:0) => Phosphatidylglycerol (dioctadecanoyl, n-C18:0) + Phosphate  (cytosol)
   Genes: WP_011759138.1 or WP_011761382.1

72. Phosphatidylserine syntase (n-C18:0), EC 2.7.8.8
   CDP-1,2-dioctadecanoylglycerol + L-Serine => CMP + H+ + Phosphatidylserine (dioctadecanoyl, n-C18:0)  (cytosol)
   Genes: WP_011759860.1 or WP_011760709.1

73. Phosphatidylserine decarboxylase (n-C18:0), EC 4.1.1.65
   H+ + Phosphatidylserine (dioctadecanoyl, n-C18:0) => CO2 + Phosphatidylethanolamine (dioctadecanoyl, n-C18:0)  (cytosol)
   Genes: WP_011761141.1

74. Phosphatidate phosphatase (n-C18:0)
   H2O + 1,2-dioctadecanoyl-sn-glycerol 3-phosphate => 1,2-Diacyl-sn-glycerol (dioctadecanoyl, n-C18:0) + Phosphate  (cytosol)
   Genes: WP_011761382.1

75. Diacylglycerol kinase (n-C18:0)
   1,2-Diacyl-sn-glycerol (dioctadecanoyl, n-C18:0) + ATP => ADP + H+ + 1,2-dioctadecanoyl-sn-glycerol 3-phosphate  (cytosol)
   Genes: WP_011760109.1

76. Acylphosphatase (C18:0)
   H2O + Octadecanoyl-phosphate (n-C18:0) => 2 H+ + Octadecanoate (n-C18:0) + Phosphate  (cytosol)
   Genes: WP_011759443.1

77. 2-acyl-glycerophospho-ethanolamine acyltransferase (n-C18:0), EC 2.3.1.40
   2-Acyl-sn-glycero-3-phosphoethanolamine (n-C18:0) + ATP + Octadecanoate (n-C18:0) => AMP + Phosphatidylethanolamine (dioctadecanoyl, n-C18:0) + Diphosphate  (cytosol)
   Genes: WP_011758309.1

78. 2-acyl-glycerophospho-glycerol acyltransferase (n-C18:0)
   2-Acyl-sn-glycero-3-phosphoglycerol (n-C18:0) + ATP + Octadecanoate (n-C18:0) => AMP + Phosphatidylglycerol (dioctadecanoyl, n-C18:0) + Diphosphate  (cytosol)
   Genes: WP_011758309.1

79. Acyl-(acyl carrier protein):phosphate acyltransferase (C18:1)
   H+ + Cis-octadec-11-enoyl-[acyl-carrier protein] (n-C18:1) + Phosphate => Acyl carrier protein + Octadecanoyl-phosphate (n-C18:1)  (cytosol)
   Genes: WP_011760092.1 and WP_011760096.1

80. Acyl-phosphate:glycerol-3-phosphate acyltransferase (C18:1)
   Glycerol 3-phosphate + Octadecanoyl-phosphate (n-C18:1) => 1-octadec-11-enoyl-sn-glycerol 3-phosphate + H+ + Phosphate  (cytosol)
   Genes: WP_011758945.1

81. 1-octadec-7-enoyl-sn-glycerol 3-phosphate O-acyltransferase (n-C18:1), EC 2.3.1.51
   1-octadec-11-enoyl-sn-glycerol 3-phosphate + Cis-octadec-11-enoyl-[acyl-carrier protein] (n-C18:1) => Acyl carrier protein + 1,2-dioctadec-11-enoyl-sn-glycerol 3-phosphate  (cytosol)
   Genes: WP_011761246.1 or WP_011761485.1

82. CDP-diacylglycerol synthetase (n-C18:1), EC 2.7.7.41
   CTP + H+ + 1,2-dioctadec-11-enoyl-sn-glycerol 3-phosphate => CDP-1,2-dioctadec-11-enoylglycerol + Diphosphate  (cytosol)
   Genes: WP_011759260.1

83. Phosphatidylglycerol synthase (n-C18:1), EC 2.7.8.5
   CDP-1,2-dioctadec-11-enoylglycerol + Glycerol 3-phosphate => CMP + H+ + Phosphatidylglycerophosphate (dioctadec-11-enoyl, n-C18:1)  (cytosol)
   Genes: WP_011759724.1

84. Phosphatidylglycerol phosphate phosphatase (n-C18:1), EC 3.1.3.27
   H2O + Phosphatidylglycerophosphate (dioctadec-11-enoyl, n-C18:1) => Phosphatidylglycerol (dioctadec-11-enoyl, n-C18:1) + Phosphate  (cytosol)
   Genes: WP_011759138.1 or WP_011761382.1

85. Phosphatidylserine syntase (n-C18:1), EC 2.7.8.8
   CDP-1,2-dioctadec-11-enoylglycerol + L-Serine => CMP + H+ + Phosphatidylserine (dioctadec-11-enoyl, n-C18:1)  (cytosol)
   Genes: WP_011759860.1 or WP_011760709.1

86. Phosphatidylserine decarboxylase (n-C18:1), EC 4.1.1.65
   H+ + Phosphatidylserine (dioctadec-11-enoyl, n-C18:1) => CO2 + Phosphatidylethanolamine (dioctadec-11-enoyl, n-C18:1)  (cytosol)
   Genes: WP_011761141.1

87. Phosphatidate phosphatase (n-C18:1)
   H2O + 1,2-dioctadec-11-enoyl-sn-glycerol 3-phosphate => 1,2-Diacyl-sn-glycerol (dioctadec-11-enoyl, n-C18:1) + Phosphate  (cytosol)
   Genes: WP_011761382.1

88. Diacylglycerol kinase (n-C18:1)
   1,2-Diacyl-sn-glycerol (dioctadec-11-enoyl, n-C18:1) + ATP => ADP + H+ + 1,2-dioctadec-11-enoyl-sn-glycerol 3-phosphate  (cytosol)
   Genes: WP_011760109.1

89. Acylphosphatase (C18:1)
   H2O + Octadecanoyl-phosphate (n-C18:1) => 2 H+ + Octadecenoate (n-C18:1) + Phosphate  (cytosol)
   Genes: WP_011759443.1

90. 2-acyl-glycerophospho-ethanolamine acyltransferase (n-C18:1)
   2-Acyl-sn-glycero-3-phosphoethanolamine (n-C18:1) + ATP + Octadecenoate (n-C18:1) => AMP + Phosphatidylethanolamine (dioctadec-11-enoyl, n-C18:1) + Diphosphate  (cytosol)
   Genes: WP_011758309.1

91. 2-acyl-glycerophospho-glycerol acyltransferase (n-C18:1)
   2-Acyl-sn-glycero-3-phosphoglycerol (n-C18:1) + ATP + Octadecenoate (n-C18:1) => AMP + Phosphatidylglycerol (dioctadec-11-enoyl, n-C18:1) + Diphosphate  (cytosol)
   Genes: WP_011758309.1

92. Glycerophosphodiester phosphodiesterase (Glycerophosphocholine), EC 3.1.4.46
   Sn-Glycero-3-phosphocholine + H2O => Choline + Glycerol 3-phosphate + H+  (cytosol)
   Genes: WP_011761144.1

93. Glycerol-3-phosphate acyltransferase (C12:0), EC 2.3.1.15
   Dodecanoyl-ACP (n-C12:0ACP) + Glycerol 3-phosphate => 1-dodecanoyl-sn-glycerol 3-phosphate + Acyl carrier protein  (cytosol)
   Genes: WP_011761586.1 or (WP_011760092.1 and WP_011761586.1)

94. Glycerol-3-phosphate acyltransferase (C14:0), EC 2.3.1.15
   Glycerol 3-phosphate + Myristoyl-ACP (n-C14:0ACP) => 1-tetradecanoyl-sn-glycerol 3-phosphate + Acyl carrier protein  (cytosol)
   Genes: WP_011761586.1 or (WP_011760092.1 and WP_011761586.1)

95. Glycerol-3-phosphate acyltransferase (C14:1), EC 2.3.1.15
   Glycerol 3-phosphate + Cis-tetradec-7-enoyl-[acyl-carrier protein] (n-C14:1) => 1-tetradec-7-enoyl-sn-glycerol 3-phosphate + Acyl carrier protein  (cytosol)
   Genes: WP_011761586.1 or (WP_011760092.1 and WP_011761586.1)

96. Glycerol-3-phosphate acyltransferase (C16:0), EC 2.3.1.15
   Glycerol 3-phosphate + Palmitoyl-ACP (n-C16:0ACP) => 1-hexadecanoyl-sn-glycerol 3-phosphate + Acyl carrier protein  (cytosol)
   Genes: WP_011760659.1 or WP_011761586.1 or (WP_011760092.1 and WP_011761586.1)

97. Glycerol-3-phosphate acyltransferase (C16:1), EC 2.3.1.15
   Glycerol 3-phosphate + Cis-hexadec-9-enoyl-[acyl-carrier protein] (n-C16:1) => 1-hexadec-9-enoyl-sn-glycerol 3-phosphate + Acyl carrier protein  (cytosol)
   Genes: WP_011760659.1 or WP_011761586.1 or (WP_011760092.1 and WP_011761586.1)

98. Glycerol-3-phosphate acyltransferase (C18:0), EC 2.3.1.15
   Glycerol 3-phosphate + Octadecanoyl-ACP (n-C18:0ACP) => 1-octadecanoyl-sn-glycerol 3-phosphate + Acyl carrier protein  (cytosol)
   Genes: WP_011760659.1 or WP_011761586.1 or (WP_011760092.1 and WP_011761586.1)

99. Glycerol-3-phosphate acyltransferase (C18:1), EC 2.3.1.15
   Glycerol 3-phosphate + Cis-octadec-11-enoyl-[acyl-carrier protein] (n-C18:1) => 1-octadec-11-enoyl-sn-glycerol 3-phosphate + Acyl carrier protein  (cytosol)
   Genes: WP_011760659.1 or WP_011761586.1 or (WP_011760092.1 and WP_011761586.1)

100. Glycerol 3 phosphate dehydrogenase  menaquinone 7
   Glycerol 3-phosphate + Menaquinone 7 => Dihydroxyacetone phosphate + Menaquinol 7  (cytosol)
   Genes: WP_011758747.1

101. Glycerol-3-phosphate dehydrogenase (NADP), EC 1.1.1.94
   Dihydroxyacetone phosphate + H+ + NADPH => Glycerol 3-phosphate + NADP+  (cytosol)
   Genes: WP_011758186.1

102. Glycerophosphodiester phosphodiesterase (Glycerophosphoserine), EC 3.1.4.46
   Glycerophosphoserine + H2O => Glycerol 3-phosphate + H+ + L-Serine  (periplasm)

Subsystem: Glycerophospholipid metabolism